De Novo Triacylglycerol Biosynthesis TG(i-21:0/a-13:0/i-18:0) (SMP0111397, PW112440)

Organism: Bos taurus
Category: Metabolic

Description:
A triglyceride (TG, triacylglycerol, TAG, or triacylglyceride) is an ester derived from glycerol and three fatty acids. Triglycerides are the main constituents of body fat in humans and other animals, as well as vegetable fat. They are also present in the blood to enable the bidirectional transference of adipose fat and blood glucose from the liver, and are a major component of human skin oils (Wikipedia). De novo biosynthesis of triglycerides is also known as the phosphatidic acid pathway, and it is mainly associated with the liver and adipose tissue. All membrane-localized enzymes are coloured dark green in the image. First, dihydroxyacetone phosphate (or glycerone phosphate) from glycolysis is used by the cytosolic enzyme glycerol-3-phosphate dehydrogenase [NAD(+)] to synthesize sn-glycerol 3-phosphate. Second, the mitochondrial outer membrane enzyme glycerol-3-phosphate acyltransferase esterifies an acyl-group to the sn-1 position of sn-glycerol 3-phosphate to form 1-acyl-sn-glycerol 3-phosphate (lysophosphatidic acid or LPA). The next three steps are localized to the endoplasmic reticulum membrane. The enzyme 1-acyl-sn-glycerol-3-phosphate acyltransferase converts LPA into phosphatidic acid (1,2-diacyl-sn-glycerol 3-phosphate) by esterifying an acyl-group to the sn-2 position of the glycerol backbone. Next, magnesium-dependent phosphatidate phosphatase catalyzes the conversion of phosphatidic acid into diacylglycerol. Last, the enzyme diacylglycerol O-acyltransferase synthesizes triacylglycerol from diacylglycerol and a fatty acyl-CoA.

Steps:
1. NADH + Dihydroxyacetone phosphate + Hydrogen Ion => NAD + Glycerol 3-phosphate; catalyst: Glycerol-3-phosphate dehydrogenase [NAD(+)], cytoplasmic (GPD1)
2. Isoheneicosanoyl-CoA + Glycerol 3-phosphate => Coenzyme A + LPA(i-21:0/0:0); catalyst: Dihydroxyacetone phosphate acyltransferase (GNPAT)
3. Transport: LPA(i-21:0/0:0) [Mitochondrial Outer Membrane] => LPA(i-21:0/0:0) [Endoplasmic Reticulum Membrane]
4. Anteisotridecanoyl-CoA + LPA(i-21:0/0:0) => Coenzyme A + PA(i-21:0/a-13:0); catalyst: 1-acyl-sn-glycerol-3-phosphate acyltransferase alpha (AGPAT1)
5. Water + PA(i-21:0/a-13:0) => DG(i-21:0/a-13:0/0:0) + Phosphate; catalyst: Lipin 1 (LPIN1)
6. DG(i-21:0/a-13:0/0:0) + Isooctadecanoyl-CoA => Coenzyme A + TG(i-21:0/a-13:0/i-18:0); catalyst: Diacylglycerol O-acyltransferase 1 (DGAT1)

Linked pathways:
Glycolysis via Dihydroxyacetone phosphate

Proteins:
Glycerol-3-phosphate dehydrogenase [NAD(+)], cytoplasmic (GPD1, Q5EA88); Dihydroxyacetone phosphate acyltransferase (GNPAT, A4IF87); Lipin 1 (LPIN1, E1BPE8); Diacylglycerol O-acyltransferase 1 (DGAT1, Q8MK44); 1-acyl-sn-glycerol-3-phosphate acyltransferase alpha (AGPAT1, Q95JH2)

Metabolites:
Anteisotridecanoyl-CoA; Coenzyme A; DG(i-21:0/a-13:0/0:0); Dihydroxyacetone phosphate; Glycerol 3-phosphate; Hydrogen Ion; Isoheneicosanoyl-CoA; Isooctadecanoyl-CoA; LPA(i-21:0/0:0); NAD; NADH; PA(i-21:0/a-13:0); Phosphate; TG(i-21:0/a-13:0/i-18:0); Water